Cardiolipin Biosynthesis CL(14:0/20:2(11Z,14Z)/20:4(5Z,8Z,11Z,14Z)/18:0) (PW203484)

Organism: Homo sapiens
Category: Metabolic

Description:
Cardiolipin (CL) is an important component of the inner mitochondrial membrane where it constitutes about 20% of the total lipid composition. It is essential for the optimal function of numerous enzymes that are involved in mitochondrial energy metabolism (Wikipedia). Cardiolipin biosynthesis occurs mainly in the mitochondria, but there also exists an alternative synthesis route for CDP-diacylglycerol that takes place in the endoplasmic reticulum. This second route may supplement this pathway. All membrane-localized enzymes are coloured dark green in the image. First, dihydroxyacetone phosphate (or glycerone phosphate) from glycolysis is used by the cytosolic enzyme glycerol-3-phosphate dehydrogenase [NAD(+)] to synthesize sn-glycerol 3-phosphate. Second, the mitochondrial outer membrane enzyme glycerol-3-phosphate acyltransferase esterifies an acyl-group to the sn-1 position of sn-glycerol 3-phosphate to form 1-acyl-sn-glycerol 3-phosphate (lysophosphatidic acid or LPA). Third, the enzyme 1-acyl-sn-glycerol-3-phosphate acyltransferase converts LPA into phosphatidic acid (PA or 1,2-diacyl-sn-glycerol 3-phosphate) by esterifying an acyl-group to the sn-2 position of the glycerol backbone. PA is then transferred to the inner mitochondrial membrane to continue cardiolipin synthesis. Fourth, magnesium-dependent phosphatidate cytidylyltransferase catalyzes the conversion of PA into CDP-diacylglycerol. Fifth, CDP-diacylglycerol--glycerol-3-phosphate 3-phosphatidyltransferase synthesizes phosphatidylglycerophosphate (PGP). Sixth, phosphatidylglycerophosphatase and protein-tyrosine phosphatase dephosphorylates PGP to form phosphatidylglycerol (PG). Last, cardiolipin synthase catalyzes the synthesis of cardiolipin by transferring a phosphatidyl group from a second CDP-diacylglycerol to PG. It requires a divalent metal cation cofactor.

Reactions among these elements:
1. Dihydroxyacetone phosphate + NADH => Glycerol 3-phosphate + NAD; enzyme: Glycerol-3-phosphate dehydrogenase [NAD(+)], cytoplasmic (GPD1)
2. Tetradecanoyl-CoA  + Glycerol 3-phosphate => Coenzyme A + LysoPA(14:0/0:0); enzyme: Glycerol-3-phosphate acyltransferase (GPAM), glycerol-3-phosphate acyltransferase
3. LysoPA(14:0/0:0) + Eicosadienoyl-CoA => Coenzyme A + PA(14:0/20:2(11Z,14Z)); enzyme: 1-Acyl-sn-glycerol-3-phosphate acyltransferase epsilon

Proteins:
Glycerol-3-phosphate dehydrogenase [NAD(+)], cytoplasmic (GPD1, P21695); 1-Acyl-sn-glycerol-3-phosphate acyltransferase epsilon (AGPAT5, Q9NUQ2); Phosphatidate cytidylyltransferase 2 (CDS2, O95674); CDP-diacylglycerol--glycerol-3-phosphate 3-phosphatidyltransferase, mitochondrial (PGS1, Q32NB8); Phosphatidylglycerophosphatase and protein-tyrosine phosphatase 1 (PTPMT1, Q8WUK0); Cardiolipin synthase (CRLS1, Q9UJA2); Glycerol-3-phosphate acyltransferase

Genes in the diagram:
GPAM

Metabolites:
CDP-DG(20:4(5Z,8Z,11Z,14Z)/18:0); Coenzyme A; Cytidine monophosphate; Cytidine triphosphate; Dihydroxyacetone phosphate; Eicosadienoyl-CoA; Glycerol 3-phosphate; Hydrogen Ion; LysoPA(14:0/0:0); NAD; NADH; PA(14:0/20:2(11Z,14Z)); PG(16:0/16:0); Phosphate; Pyrophosphate; Tetradecanoyl-CoA ; Water

References:
PMID 16678169, PMID 21173190, PMID 22409430, PMID 16460752